Reactions with no subsystem in Corynebacterium pseudotuberculosis
Subsystem of 1719.86 (emmamglass/PATHGENN), a genome-scale metabolic model of Corynebacterium pseudotuberculosis. It holds 94 reactions and 79 genes.
The model names genes by KEGG entries, such as cpl:Cp3995_0662. These are probably homologs, not this organism's own genes.

1. Citrate Oxaloacetate-Lyase (Forming Acetate From The Pro-S Carboxymethyl Group Of Citrate) (rxn00265_c), EC 4.1.3.6
   Citrate ⇌ Acetate + Oxaloacetate  (cytosol)
   Genes: cpl:Cp3995_0662

2. O3-Acetyl-L-serine acetate-lyase (adding hydrogen sulfide) (rxn33241_c), EC 2.5.1.47, 2.5.1.49
   H2S2O3 + O-Acetyl-L-serine + trdrd ⇌ Acetate + H+ + Sulfite + L-Cysteine + trdox  (cytosol)
   Genes: cpse:CPTA_01000 or cpl:Cp3995_1747 or cor:Cp267_0476

3. Hydrogen Sulfide Nadp Oxidoreductase (rxn31408_c)
   H2S + 3 H2O + NADP ⇌ Sulfite + NADPH + 5 H+  (cytosol)
   Genes: bmyc:DJ92_1849

4. Protein biosynthesis (protein_rxn)
   0.5 L-Alanine + 0.25 L-Arginine + 0.5 L-Asparagine + 0.5 L-Aspartate + 0.05 L-Cysteine + 0.25 L-Glutamine + 0.5 L-Glutamate + 0.5 Glycine + 0.05 L-Histidine + 0.5 L-Isoleucine + 0.5 L-Leucine + 0.5 L-Lysine + 0.25 L-Methionine + 0.5 L-Phenylalanine + 0.25 L-Proline + 0.5 L-Serine + 0.5 L-Threonine + 0.05 L-Tryptophan + 0.25 L-Tyrosine + 0.5 L-Valine + H2O + 20 ATP → Protein biosynthesis + 20 ADP + 20 Phosphate  (cytosol)

5. Biomass Reaction (biomass_GmPos)
   0.4 Protein biosynthesis + 0.15 RNA transcription + 0.05 DNA replication + 0.05 Lipid + 0.2 Cell Wall polymer + 0.2 Cofactor Pool + 20 H2O + 20 ATP → Biomass + 20 ADP + 20 Phosphate  (cytosol)

6. Reduced-Riboflavin:Nad+ Oxidoreductase (rxn08521_c), EC 1.5.1.30, 1.5.1.41
   Riboflavin + NADH + 2 H+ ⇌ Reduced riboflavin + NAD  (cytosol)
   Genes: ljf:FI9785_1677

7. Fadh2:Nad+ Oxidoreductase (rxn08458_c), EC 1.5.1.37
   FAD + NADH + H+ ⇌ FADH2 + NAD  (cytosol)
   Genes: ljf:FI9785_1677

8. rxn03282 (rxn03282_c), EC 1.1.1.1
   5beta-Cholestane-3alpha,7alpha,26-triol + NAD ⇌ 3alpha,7alpha-Dihydroxy-5beta-cholestan-26-al + NADH + H+  (cytosol)
   Genes: nzo:SAMEA4504057_0298

9. Cytochrome C Oxidase (rxn33884_c), EC 1.7.2.1, 1.9.3.1
   O2 + 4 H+ + 4 Cytochrome c2+ ⇌ 2 H2O + 4 Cytochrome c3+  (cytosol)
   Genes: cpl:Cp3995_1463 or pbh:AAW51_1096 or cpl:Cp3995_1465 or cpl:Cp3995_1713

10. Dihydrolipoamide Dehydrogenase (rxn38078_c), EC 1.8.1.4
   Dihydrolipoamide + NAD ⇌ NADH + H+ + Lipoamide  (cytosol)
   Genes: dru:Desru_3401 or ehr:EHR_12850 or lil:LA_2115 or cpl:Cp3995_0242

11. PYRUVATEDECARB-RXN (rxn38276_c), EC 1.2.4.1
   Lipoamide + Pyruvate + H+ → S-Acetyldihydrolipoamide + CO2  (cytosol)
   Genes: cpl:Cp3995_1539

12. ATP:adenylylsulfate 3'-phosphotransferase (rxn03372_c), EC 2.7.1.25
   Adenylylselenate + ATP ⇌ 3'-Phosphoadenylylselenate + ADP + H+  (cytosol)
   Genes: brk:CWS35_01960 or bbt:BBta_6984 or rpe:RPE_1761 or ipo:Ilyop_2848 or xau:Xaut_1400

13. dTDPglucose 4-epimerase (rxn32605_c), EC 5.1.3.2
   dTDPglucose ⇌ dTDP-galactose  (cytosol)
   Genes: cpl:Cp3995_1245 or led:BBK82_14000

14. Pled (rxn26310_c), EC 2.7.7.65
   2 GTP ⇌ cdiGMP + 2 PPi + 2 H+  (cytosol)
   Genes: orm:HTY61_05640 or slac:SKTS_23530 or metm:MSMTP_1866 or pcay:FRD00_14370 or rgr:FZ934_05065 or wma:WM2015_2827

15. (S)-2-Aceto-2-hydroxybutanoate pyruvate-lyase (carboxylating) (rxn31792_c), EC 2.2.1.6
   2-Oxobutyrate + 2-Hydroxyethyl-ThPP ⇌ TPP + 2-Aceto-2-hydroxybutanoate  (cytosol)
   Genes: cpg:CP316_04610 or cpse:CPTA_01454 or cpse:CPTA_01452

16. (S)-2-Acetolactate pyruvate-lyase (carboxylating) (rxn34626_c), EC 2.2.1.6
   Pyruvate + 2-Hydroxyethyl-ThPP ⇌ TPP + (2S)-2-hydroxy-2-methyl-3-oxobutanoate  (cytosol)
   Genes: cpg:CP316_04610 or cpse:CPTA_01454 or cpse:CPTA_01452

17. 2-Acetolactate pyruvate-lyase (carboxylating) (rxn33391_c), EC 2.2.1.6
   Pyruvate + 2-Hydroxyethyl-ThPP ⇌ TPP + ALCTT  (cytosol)
   Genes: cpg:CP316_04610 or cpse:CPTA_01454 or cpse:CPTA_01452

18. Atp:L-Selenomethione S-Adenosyltransferase (rxn03264_c), EC 2.5.1.6
   Selenomethionine + H2O + ATP ⇌ Se-Adenosylselenomethionine + Phosphate + PPi + H+  (cytosol)
   Genes: cpl:Cp3995_1146

19. Methanol Hydrogen Peroxide Oxidoreductase (rxn31397_c), EC 1.11.1.21, 1.11.1.6, 1.11.1.7
   H2O2 + Methanol → Formaldehyde + 2 H2O  (cytosol)
   Genes: cpl:Cp3995_0177 or rsa:RSal33209_0845

20. Cyanoglycoside glucohydrolase (rxn32425_c), EC 3.2.1.21
   Cyanoglycoside + H2O ⇌ Cyanohydrin + D-Glucose  (cytosol)
   Genes: mfol:DXT68_14260

21. [enzyme]-S-sulfanylcysteine:tRNA-uridine sulfurtransferase(ATP-hydrolysing) (rxn14132_c), EC 2.8.1.4
   tRNA uridine + C15812 + ATP ⇌ tRNA containing s2U + C15811 + PPi + AMP  (cytosol)
   Genes: cpl:Cp3995_0879

22. N-Acetylmuramoyl-Ala amidohydrolase (rxn02875_c), EC 3.5.1.28
   N-Acetylmuramoyl-Ala + H2O ⇌ N-Acetyl-D-muramoate + L-Alanine  (cytosol)
   Genes: cpl:Cp3995_2170 or ocb:CV093_18635 or roc:HF520_02550 or micg:GJV80_20440 or ain:Acin_1215 or kzo:NCTC404_02059

23. Monocarboxylic acid amide amidohydrolase (rxn06522_c), EC 3.5.1.4
   Monocarboxylic acid amide + H2O ⇌ NH3 + Carboxylic acid  (cytosol)
   Genes: lagg:B0E33_10030 or cmd:B841_12100

24. tRNA-guanine:queuine tRNA-ribosyltransferase (rxn06485_c), EC 2.4.2.29
   Base Q + tRNA guanine ⇌ tRNA queuine + Guanine  (cytosol)
   Genes: cpl:Cp3995_0137

25. NADH:(quinone-acceptor) oxidoreductase (rxn06429_c), EC 1.6.5.2
   Vitamin K + NADH + H+ ⇌ Reduced Vitamin K + NAD  (cytosol)
   Genes: poa:CW731_02820

26. Protein N6 Octanoyl Lysine Sulfur Sulfurtransferase (rxn31528_c)
   2 S + S-Adenosyl-L-methionine + Protein N6-(octanoyl)lysine ⇌ Protein N6-(lipoyl)lysine + L-Methionine + H+ + 5'-Deoxyadenosine  (cytosol)
   Genes: cpl:Cp3995_1481

27. Plastoquinol:oxidized-plastocyanin oxidoreductase (rxn12059_c), EC 1.10.9.1
   Plastoquinol-9 + 2 Oxidized plastocyanin ⇌ Plastoquinone A + 2 Reduced plastocyanin + 2 H+  (cytosol)
   Genes: bfa:Bfae_09350 or nsr:NS506_02730

28. Plastoquinol:oxidized-plastocyanin oxidoreductase (rxn11995_c), EC 1.10.9.1
   Plastoquinol-1 + 2 Oxidized plastocyanin ⇌ Plastoquinone-1 + 2 H+ + 2 Reduced plastocyanin  (cytosol)
   Genes: bfa:Bfae_09350 or nsr:NS506_02730

29. CTP:tRNA cytidylyltransferase (rxn16221_c), EC 2.7.7.72
   tRNA with a 3' cytidine + CTP ⇌ tRNA with a 3' CC + PPi + H+  (cytosol)
   Genes: fmo:C4N19_00565 or chu:CHU_2535

30. ATP:tRNA adenylyltransferase (rxn16223_c), EC 2.7.7.72
   tRNA with a 3' CC + ATP ⇌ tRNA with a 3' CCA end + PPi + H+  (cytosol)
   Genes: fmo:C4N19_00565 or chu:CHU_2535

31. 4-(phosphonooxy)threonine:NAD oxidoreductase (rxn11663_c), EC 1.1.1.262
   NAD + 4-(Phosphonooxy)-threonine → NADH + CO2 + 3-Amino-2-oxopropyl phosphate  (cytosol)
   Genes: rhj:HZY79_12550

32. 3'(2'),5'-BISPHOSPHATE-NUCLEOTIDASE-RXN (rxn32810_c), EC 3.1.3.7
   H2O + Adenosine 3-5-bisphosphate → Phosphate + AMP  (cytosol)
   Genes: dal:Dalk_2742 or kst:KSMBR1_2007 or cpp:CpP54B96_1298 or cpl:Cp3995_0644

33. Malate Oxidase (rxn20161_c), EC 1.1.3.3
   O2 + L-Malate → H2O2 + Oxaloacetate  (cytosol)
   Genes: cpl:Cp3995_1327

34. Acyl-CoA:methylmalonyl-CoA C-acyltransferase (decarboxylating, oxoacyl- and enoyl-reducing) (rxn15529_c), EC 2.3.1.111
   NADPH + 4 H+ + L-methylmalonyl-CoA + Acyl-CoA ⇌ Multi-methyl-branched acyl-CoA + H2O + NADP + CoA + CO2  (cytosol)
   Genes: mfj:MFLOJ_16850 or goh:B932_3088

35. Histidinol dehydrogenase (rxn28381_c), EC 1.1.1.23
   H2O + 2 NAD + L-Histidinol ⇌ 2 NADH + 3 H+ + L-Histidine  (cytosol)
   Genes: cpl:Cp3995_1398 or bcv:Bcav_2396

36. Udp Glucose Nad 6 Oxidoreductase (rxn31394_c)
   H2O + NAD + UDP-glucose → NADH + 4 H+ + UDPglucuronate  (cytosol)
   Genes: cpl:Cp3995_1984

37. Dolichyl-phosphate-D-mannose:protein O-D-mannosyltransferase (rxn11590_c), EC 2.4.1.109
   Protein serine + Dolichyl phosphate D-mannose ⇌ O-D-Mannosylprotein + H+ + Dolichyl phosphate  (cytosol)
   Genes: cpse:CPTA_01224

38. R05617_c (rxn31476_c)
   14 Farnesylfarnesylgeraniol + 37 1-4-Dihydroxy-2-naphthoate ⇌ 27 CO2 + 14 PPi + 135 H+ + 47 2dmmq7  (cytosol)
   Genes: cpl:Cp3995_0295

39. Purine-Nucleoside:Phosphate Ribosyltransferase (rxn01684_c), EC 2.4.2.1
   Purine + Ribose 1-phosphate → Nebularine + Phosphate  (cytosol)
   Genes: cpl:Cp3995_0162

40. Geranylgeranyl Reductase (rxn31424_c)
   NADPH + 5 H+ + Geranylgeranyl diphosphate ⇌ NADP + Phytyl diphosphate  (cytosol)
   Genes: blag:BLTE_02000

41. Glucose 6-Phosphate Dehydrogenase (G6P-A) (rxn35355_c), EC 1.1.1.49
   NADP + 6-O-phosphonato-alpha-D-glucopyranose ⇌ NADPH + H+ + 6-phospho-D-glucono-1-5-lactone  (cytosol)
   Genes: cpl:Cp3995_1124

42. ATP:N-acetyl-D-glucosamine 1-phosphotransferase (rxn15882_c), EC 2.7.1.162
   ATP + N-Acetyl-beta-D-glucosamine ⇌ 2-acetamido-2-deoxy-1-O-phosphonato-alpha-D-glucopyranose + ADP + H+  (cytosol)
   Genes: mro:MROS_1678

43. Os03g0599800 protein (rxn21936_c), EC 5.4.99.30
   UDP-L-arabinofuranose ⇌ UDP-L-arabinose  (cytosol)
   Genes: cpl:Cp3995_2023

44. 2-dehydro-L-idonate:NADP+ 5-oxidoreductase (rxn15833_c), EC 1.1.1.274
   2-Dehydro-D-galactonate + NADP ⇌ 2,5-diketo-D-gluconate + NADPH + H+  (cytosol)
   Genes: cpl:Cp3995_0620

45. Aconitate Hydratase, Glyoxysome (rxn35518_c), EC 4.2.1.3
   Citrate ⇌ Isocitrate  (cytosol)
   Genes: cpp:CpP54B96_1095

46. Acylphosphatase (rxn34191_c), EC 3.6.1.7
   H2O + 1,3-Bisphospho-D-glycerate → Phosphate + H+ + 3-Phosphoglycerate  (cytosol)
   Genes: cpse:CPTA_01915

47. Se-Adenosylselenohomocysteine hydrolase (rxn03378_c), EC 3.3.1.1
   Se-Adenosylselenohomocysteine + H2O ⇌ Selenohomocysteine + Adenosine  (cytosol)
   Genes: cpl:Cp3995_0521

48. L-Serine hydro-lyase (adding homocysteine) (rxn03380_c), EC 4.2.1.22
   Selenohomocysteine + L-Serine ⇌ Selenocystathionine + H2O  (cytosol)
   Genes: cpl:Cp3995_0630

49. RNA transcription (rna_rxn)
   0.5 CTP + 0.5 UTP + 2 ATP + 0.5 GTP + H2O → RNA transcription + 2 ADP + 2 Phosphate + PPi  (cytosol)

50. protoporphyrinogen oxidase (anaerobic) (rxn09180_c), EC 1.3.3.4
   3 Fumarate + ProtoporphyrinogenIX ⇌ 3 Succinate + Protoporphyrin  (cytosol)

51. palmitoyl-UDP-glucosyltransferase (monoglucosyl) (rxn10280_c)
   1,2-Diacyl-sn-glycerol dihexadecanoyl + UDP-glucose ⇌ Monoglucosyl-1,2 dipalmitoylglycerol + UDP  (cytosol)

52. palmitoyl-UDP-glucosyltransferase (diglucosyl) (rxn10271_c)
   UDP-glucose + Monoglucosyl-1,2 dipalmitoylglycerol ⇌ Diglucosyl-1,2 dipalmitoylglycerol + UDP  (cytosol)

53. Lipid composition (lipid_rxn)
   0.005 Diglucosyl-1,2 dimyristoylglycerol + 0.005 Phosphatidylglycerophosphate ditetradecanoyl + 0.005 Phosphatidylglycerophosphate dihexadecanoyl + 0.005 Phosphatidylglycerol dioctadecanoyl + 0.005 Diglucosyl-1,2 dipalmitoylglycerol + 0.005 Monoglucosyl-1,2 dipalmitoylglycerol + 0.005 Monoglucosyl-1,2 dimyristoylglycerol → Lipid  (cytosol)

54. Teichoic acid biosynthesis (teichoicacid_rxn)
   N-Acetyl-beta-D-mannosaminyl-1,4-N-acetyl-D- glucosaminyldiphosphoundecaprenol + CDPglycerol → Teichoic acid + CMP  (cytosol)

55. Gram positive cell wall biosynthesis (GmPos_cellwall)
   0.05 Teichoic acid + 1.5 generic peptidoglycan (mass) → Cell Wall polymer  (cytosol)

56. CDP-Diacylglycerol pyrophostatase (n-C16:0) (rxn08202_c), EC 3.6.1.26
   CDP-1,2-dihexadecanoylglycerol + H2O ⇌ CMP + H+ + 1,2-dihexadecanoyl-sn-glycerol 3-phosphate  (cytosol)

57. 1-hexadecanoyl-sn-glycerol 3-phosphate O-acyltransferase (n-C16:0) (rxn08086_c), EC 2.3.1.51
   1-hexadecanoyl-sn-glycerol 3-phosphate + H+ + Palmitoyl-ACP ⇌ 1,2-dihexadecanoyl-sn-glycerol 3-phosphate + ACP  (cytosol)

58. glycerol-3-phosphate acyltransferase (C16:0) (rxn08549_c), EC 2.3.1.15
   2 H+ + Glycerol-3-phosphate + Palmitoyl-ACP ⇌ ACP + 1-hexadecanoyl-sn-glycerol 3-phosphate  (cytosol)

59. 1-tetradecanoyl-sn-glycerol 3-phosphate O-acyltransferase (n-C14:0) (rxn08084_c), EC 2.3.1.51
   1-tetradecanoyl-sn-glycerol 3-phosphate + H+ + Myristoyl-ACP ⇌ 1,2-ditetradecanoyl-sn-glycerol 3-phosphate + ACP  (cytosol)

60. glycerol-3-phosphate acyltransferase (C14:0) (rxn08547_c), EC 2.3.1.15
   Glycerol-3-phosphate + Myristoyl-ACP ⇌ ACP + 1-tetradecanoyl-sn-glycerol 3-phosphate  (cytosol)

61. fatty-acyl-ACP synthase (n-C18:0ACP), mitochondrial (rxn09428_c)
   2 NADPH + 2 H+ + Malonyl-acyl-carrierprotein- + Palmitoyl-ACP ⇌ Octadecanoyl-ACP + H2O + 2 NADP + CO2 + ACP  (cytosol)

62. 1-octadecanoyl-sn-glycerol 3-phosphate O-acyltransferase (n-C18:0) (rxn08088_c), EC 2.3.1.51
   1-octadecanoyl-sn-glycerol 3-phosphate + 2 H+ + Octadecanoyl-ACP ⇌ 1,2-dioctadecanoyl-sn-glycerol 3-phosphate + ACP  (cytosol)

63. glycerol-3-phosphate acyltransferase (C18:0) (rxn08551_c), EC 2.3.1.15
   H+ + Glycerol-3-phosphate + Octadecanoyl-ACP ⇌ ACP + 1-octadecanoyl-sn-glycerol 3-phosphate  (cytosol)

64. Phospholipase A1 (phosphatidate, n-C18:0) (periplasm) (rxn09128_c), EC 3.1.1.32
   1,2-dioctadecanoyl-sn-glycerol 3-phosphate + H2O ⇌ H+ + ocdca + 2-octadecanoyl-sn-glycerol 3-phosphate  (cytosol)

65. Lysophospholipase L2 (2-acylglycerophosphotidate, n-C18:0) (rxn08822_c), EC 3.1.1.5
   2-octadecanoyl-sn-glycerol 3-phosphate + H2O ⇌ ocdca + 2 H+ + Glycerol-3-phosphate  (cytosol)

66. Phosphatidylglycerol synthase (n-C16:0) (rxn09111_c), EC 2.7.8.5
   CDP-1,2-dihexadecanoylglycerol + Glycerol-3-phosphate ⇌ Phosphatidylglycerophosphate dihexadecanoyl + CMP  (cytosol)

67. Phosphatidylglycerol synthase (n-C14:0) (rxn09109_c), EC 2.7.8.5
   CDP-1,2-ditetradecanoylglycerol + Glycerol-3-phosphate ⇌ Phosphatidylglycerophosphate ditetradecanoyl + CMP  (cytosol)

68. cardiolipin hydrolase (periplasm, n-C18:0) (rxn08224_c)
   cardiolipin tetraoctadecanoyl + H2O ⇌ Phosphatidylglycerol dioctadecanoyl + 1,2-dioctadecanoyl-sn-glycerol 3-phosphate  (cytosol)

69. cardiolipin synthase (periplasmic, n-C18:0) (rxn08231_c)
   2 Phosphatidylglycerol dioctadecanoyl ⇌ Glycerol + cardiolipin tetraoctadecanoyl  (cytosol)

70. CDP-diacylglycerol synthetase (n-C14:0) (rxn08307_c), EC 2.7.7.41
   1,2-ditetradecanoyl-sn-glycerol 3-phosphate + CTP ⇌ PPi + H+ + CDP-1,2-ditetradecanoylglycerol  (cytosol)

71. diacylglycerol kinase (n-C14:0) (rxn08295_c), EC 2.7.1.107
   ATP + 1,2-Diacyl-sn-glycerol ditetradecanoyl ⇌ ADP + 1,2-ditetradecanoyl-sn-glycerol 3-phosphate  (cytosol)

72. diacylglycerol kinase (n-C16:0) (rxn34879_c), EC 2.7.1.107
   ATP + 1,2-Diacyl-sn-glycerol dihexadecanoyl ⇌ ADP + 1,2-dihexadecanoyl-sn-glycerol 3-phosphate  (cytosol)

73. Peptidoglycan synthesis (peptidoglycan_rxn)
   Undecaprenyl-diphospho-N-acetylmuramoyl-(N-acetylglucosamine)-L-alanyl-gamma-D-glutamyl-L-lysyl-D-alanyl-D-alanine + Undecaprenyl-diphospho-N-acetylmuramoyl--N-acetylglucosamine-L-ala-D-glu-meso-2-6-diaminopimeloyl-D-ala-D-ala + 4 ATP + H2O → generic peptidoglycan (mass) + Bactoprenyl diphosphate + 0.5 D-Alanine + 4 ADP + 4 Phosphate  (cytosol)

74. nitrite oxidase (rxn14184_c)
   O2 + 2 Nitrite → 2 Nitrate + 2 H+  (cytosol)

75. Sodium Pump (rxn18910_c), EC 3.6.3.9, 7.2.2.l
   H2O [extracellular] + ATP [cytosol] + 2 K+ [extracellular] + 3 Na+ [extracellular] ⇌ ADP [cytosol] + Phosphate [cytosol] + H+ [cytosol] + 2 K+ [cytosol] + 3 Na+ [cytosol]

76. alcohol dehydrogenase [NAD(P)+] (rxn36080_c), EC 1.1.1.71
   NADP + Fenchyl alcohol ⇌ NADPH + H+ + Geranial  (cytosol)

77. Aldehyde Dehydrogenase [Nad(P)+] (rxn36506_c), EC 1.2.1.5
   Geranial + H2O + NADP + 2 H+ ⇌ Decanoate + NADPH  (cytosol)

78. myristoyl-UDP-glucosyltransferase (monoglucosyl) (rxn10281_c)
   1,2-Diacyl-sn-glycerol ditetradecanoyl + UDP-glucose ⇌ Monoglucosyl-1,2 dimyristoylglycerol + UDP  (cytosol)

79. myristoyl-UDP-glucosyltransferase (diglucosyl) (rxn10272_c)
   UDP-glucose + Monoglucosyl-1,2 dimyristoylglycerol ⇌ UDP + Diglucosyl-1,2 dimyristoylglycerol  (cytosol)

80. DNA replication (dna_rxn)
   dATP + 0.5 dCTP + TTP + 0.5 dGTP + 4 ATP + H2O → DNA replication + 4 ADP + 4 Phosphate + PPi  (cytosol)

81. isochorismatase (rxn30034_c), EC 3.3.2.1
   H2O + Isochorismate ⇌ 2,3-Dihydro-2,3-dihydroxybenzoate + Pyruvate  (cytosol)

82. 2,3-dihydro-2,3-dihydroxybenzoate dehydrogenase (rxn30008_c), EC 1.3.1.28
   2,3-Dihydro-2,3-dihydroxybenzoate + NAD ⇌ NADH + H+ + 2,3-Dihydroxybenzoate  (cytosol)

83. Zeta Carotene Hydrogen Donor Oxygen Oxidoreductase (rxn31452_c)
   Neurosporene + H2 → zeta-Carotene  (cytosol)
   Genes: aau:AAur_0318

84. biotin carboxylase (rxn34708_c), EC 6.3.4.14
   Holo-[carboxylase] + ATP + H2CO3 ⇌ Carboxybiotin-carboxyl-carrier protein + ADP + Phosphate + H+  (cytosol)
   Genes: cpl:Cp3995_0484

85. Acetyl-Coa Carboxylase (Biotin-Dependent) (rxn34705_c), EC 6.4.1.2
   Acetyl-CoA + Carboxybiotin-carboxyl-carrier protein ⇌ Malonyl-CoA + Holo-[carboxylase]  (cytosol)
   Genes: lfr:LC40_0226

86. acetyl-CoA:phosphinothricin N-acetyltransferase (rxn15875_c), EC 2.3.1.183
   L-2-Amino-4-(hydroxymethylphosphinyl)butanoate + Acetyl-CoA ⇌ N-Acetylphinothricin + CoA + H+  (cytosol)
   Genes: sge:DWG14_04848

87. RXN-11289 (rxn28184_c)
   Isopentenyldiphosphate + DMAPP + H2 ⇌ neryl diphosphate + PPi + 4 H+  (cytosol)

88. RXN-11280 (rxn28180_c)
   neryl diphosphate + 3 H+ ⇌ neryl cation + PPi  (cytosol)

89. RXN-11281 (rxn28181_c)
   neryl cation ⇌ alpha-terpinyl cation + H2  (cytosol)

90. 1,2-Dihydroxy-1,2-dihydrophenylacetyl-CoA Hydratase/Isomerase/Ketothiolase complex (rxn12772_c)
   1,2-Dihydroxy-1,2-dihydrophenylacetyl-CoA + 2 H2O + CoA ⇌ Acetyl-CoA + H+ + (3S)-3-Hydroxyadipyl-CoA + H2  (cytosol)

91. Cofactor Pool (cofactor_rxn)
   0.005 Mn2+ + 0.005 Na+ + 0.005 Ca2+ + 0.005 K+ + 0.005 BIOT + 0.005 PAN + 0.005 Pyridoxol + 0.005 Folate + 0.005 Nicotinamide + 0.005 ABEE + 0.005 Riboflavin + 0.005 Thiamin + 0.005 Co2+ + 0.005 Mg + 0.005 Fe2+ + 0.005 Cl- + 0.005 Acetyl-CoA + 0.0005 CoA + 0.0005 FAD + 0.005 NAD + 0.005 NADH + 0.005 NADP + 0.005 NADPH + 0.005 ATP + 0.005 ADP + 0.5 Phosphate + 0.005 PPi + 0.005 GTP + 0.005 GDP → Cofactor Pool  (cytosol)

92. Fatty acid oxidation (octadecanoate) (rxn10106_c)
   8 NADH + PPi + AMP + 9 Acetyl-CoA + 9 H+ + 8 FADH2 → 8 H2O + ATP + 8 NAD + 9 CoA + 8 FAD + ocdca  (cytosol)

93. Phenylacetyl-CoA oxygenase/reductase (rxn12776_c)
   O2 + Phenylacetyl-CoA + H2 ⇌ 1,2-Dihydroxy-1,2-dihydrophenylacetyl-CoA  (cytosol)

94. RXN-11287 (rxn28183_c)
   alpha-terpinyl cation ⇌ (-)-beta-Phellandrene + H+  (cytosol)

Genes: cpl:Cp3995_0662, ljf:FI9785_1677, bmyc:DJ92_1849, aau:AAur_0318, cpl:Cp3995_1539, nzo:SAMEA4504057_0298, cpl:Cp3995_1463, pbh:AAW51_1096, cpl:Cp3995_1465, cpl:Cp3995_1713, dru:Desru_3401, ehr:EHR_12850, lil:LA_2115, cpl:Cp3995_0242, brk:CWS35_01960, bbt:BBta_6984, rpe:RPE_1761, ipo:Ilyop_2848, xau:Xaut_1400, cpse:CPTA_01000, cpl:Cp3995_1747, cor:Cp267_0476, cpl:Cp3995_1245, led:BBK82_14000, orm:HTY61_05640, slac:SKTS_23530, metm:MSMTP_1866, pcay:FRD00_14370, rgr:FZ934_05065, wma:WM2015_2827, cpg:CP316_04610, cpse:CPTA_01454, cpse:CPTA_01452, cpl:Cp3995_1146, cpl:Cp3995_0484, cpl:Cp3995_0177, rsa:RSal33209_0845, mfol:DXT68_14260, cpl:Cp3995_0879, cpl:Cp3995_2170, ocb:CV093_18635, roc:HF520_02550, micg:GJV80_20440, ain:Acin_1215, kzo:NCTC404_02059, lagg:B0E33_10030, cmd:B841_12100, cpl:Cp3995_0137, poa:CW731_02820, cpl:Cp3995_1481, bfa:Bfae_09350, nsr:NS506_02730, sge:DWG14_04848, lfr:LC40_0226, fmo:C4N19_00565, chu:CHU_2535, cpl:Cp3995_0630, rhj:HZY79_12550, dal:Dalk_2742, kst:KSMBR1_2007, cpp:CpP54B96_1298, cpl:Cp3995_0644, cpl:Cp3995_1327, mfj:MFLOJ_16850, goh:B932_3088, cpl:Cp3995_1398, bcv:Bcav_2396, cpl:Cp3995_1984, cpse:CPTA_01224, cpl:Cp3995_0295, cpl:Cp3995_0162, blag:BLTE_02000, cpl:Cp3995_1124, mro:MROS_1678, cpl:Cp3995_2023, cpl:Cp3995_0620, cpp:CpP54B96_1095, cpse:CPTA_01915, cpl:Cp3995_0521